AGORA 1.03 Streptococcus gordonii str. Challis substr. CH1: Cholesterol metabolism
Organism: Streptococcus gordonii str. Challis substr. CH1
3 reactions and 2 genes.

1. Dimethylallyltranstransferase, EC 2.5.1.1
   Dimethylallyl diphosphate + Isopentenyl diphosphate => Geranyl diphosphate + Diphosphate  (cytosol)
   Genes: g.1638.peg.1818 and unknown genes

2. Geranyltranstransferase, EC 2.5.1.10
   Geranyl diphosphate + Isopentenyl diphosphate => Farnesyl diphosphate + Diphosphate  (cytosol)
   Genes: unknown genes and g.1638.peg.1818) or g.1638.peg.1818

3. Farnesyltranstransferase (Trans, Trans, Cis-Geranylgeranyl Diphosphate-Generating), EC 2.5.1.-
   Farnesyl diphosphate + Isopentenyl diphosphate => Diphosphate + trans,trans,cis-Geranylgeranyl diphosphate  (cytosol)
   Genes: g.1638.peg.695